# Cardiolipin Biosynthesis CL(12:0/i-13:0/i-16:0/i-18:0) (SMP0267834)

Organism: Mus musculus
Category: Metabolite Pathway / Metabolic

## Summary
Cardiolipin (CL) is an important component of the inner mitochondrial membrane where it constitutes about 20% of the total lipid composition. It is essential for the optimal function of numerous enzymes that are involved in mitochondrial energy metabolism (Wikipedia). Cardiolipin biosynthesis occurs mainly in the mitochondria, but there also exists an alternative synthesis route for CDP-diacylglycerol that takes place in the endoplasmic reticulum. This second route may supplement this pathway. All membrane-localized enzymes are coloured dark green in the image. First, dihydroxyacetone phosphate (or glycerone phosphate) from glycolysis is used by the cytosolic enzyme glycerol-3-phosphate dehydrogenase [NAD(+)] to synthesize sn-glycerol 3-phosphate. Second, the mitochondrial outer membrane enzyme glycerol-3-phosphate acyltransferase esterifies an acyl-group to the sn-1 position of sn-glycerol 3-phosphate to form 1-acyl-sn-glycerol 3-phosphate (lysophosphatidic acid or LPA). Third, the enzyme 1-acyl-sn-glycerol-3-phosphate acyltransferase converts LPA into phosphatidic acid (PA or 1,2-diacyl-sn-glycerol 3-phosphate) by esterifying an acyl-group to the sn-2 position of the glycerol backbone. PA is then transferred to the inner mitochondrial membrane to continue cardiolipin synthesis. Fourth, magnesium-dependent phosphatidate cytidylyltransferase catalyzes the conversion of PA into CDP-diacylglycerol. Fifth, CDP-diacylglycerol--glycerol-3-phosphate 3-phosphatidyltransferase synthesizes phosphatidylglycerophosphate (PGP). Sixth, phosphatidylglycerophosphatase and protein-tyrosine phosphatase dephosphorylates PGP to form phosphatidylglycerol (PG). Last, cardiolipin synthase catalyzes the synthesis of cardiolipin by transferring a phosphatidyl group from a second CDP-diacylglycerol to PG. It requires a divalent metal cation cofactor.

## References
PMID 3027100, PMID 3755721, PMID 3015943, PMID 1721057, PMID 16682971, PMID 16141072